One subsystem of Geobacillus_kaustophilus_HTA426_SEED_model (yw595/SEED), a genome-scale metabolic model of Geobacillus kaustophilus HTA426: 4 reactions and 1 gene.

- NAD + Glycerate <-> NADH + H+ + Hydroxypyruvate in the cytosol. D-Glycerate:NADP+ 2-oxidoreductase (EC 1.1.1.26), encoded by peg.2976.
- NADP + Glycerate <-> NADPH + H+ + Hydroxypyruvate in the cytosol. D-Glycerate:NADP+ 2-oxidoreductase (EC 1.1.1.79), encoded by peg.2976.
- NAD + Glycolate <-> NADH + Glyoxalate + H+ in the cytosol. Glycolate:NAD+ oxidoreductase (EC 1.1.1.26), encoded by peg.2976.
- NADP + Glycolate <-> NADPH + Glyoxalate + H+ in the cytosol. Glycolate:NADP+ oxidoreductase (EC 1.1.1.79), encoded by peg.2976.

Subsystem: Glycolate, glyoxylate interconversions